Organism: Escherichia coli DORA_B_14
Category: Metabolite Pathway / Metabolic
Propagated by homology from SMP0641523

## Summary
Phospholipids are membrane components in E. coli. The major phospholipids of E. coli are phosphatidylethanolamine, phosphatidylglycerol, and cardiolipin. All phospholipids contain sn-glycerol-3-phosphate esterified with fatty acids at the sn-1 and sn-2 positions. The reaction starts from a glycerone phosphate (dihydroxyacetone phosphate) produced in glycolysis. The glycerone phosphate is transformed into an sn-glycerol 3-phosphate (glycerol 3 phosphate) by NADPH-driven glycerol-3-phosphate dehydrogenase. sn-Glycerol 3-phosphate is transformed to a 1-acyl-sn-glycerol 3-phosphate (lysophosphatidic acid). This can be achieved by an sn-glycerol-3-phosphate acyltransferase that interacts either with a long-chain acyl-CoA or with an acyl-[acp]. The 1-acyl-sn-glycerol 3-phosphate is transformed into a 1,2-diacyl-sn-glycerol 3-phosphate (phosphatidic acid) through a 1-acylglycerol-3-phosphate O-acyltransferase. This compound is then converted into a CPD-diacylglycerol through a CTP phosphatidate cytididyltransferase. CPD-diacylglycerol can be transformed either into an L-1-phosphatidylserine or an L-1-phosphatidylglycerol-phosphate through a phosphatidylserine synthase or a phosphatidylglycerophosphate synthase, respectively. The L-1-phosphatidylserine transforms into L-1-phosphatidylethanolamine through a phosphatidylserine decarboxylase. On the other hand, L-1-phosphatidylglycerol-phosphate gets transformed into an L-1-phosphatidyl-glycerol through a phosphatidylglycerophosphatase. These 2 products combine to produce a cardiolipin and an ethanolamine. The L-1 phosphatidyl-glycerol can also interact with cardiolipin synthase resulting in a glycerol and a cardiolipin.

## References
PMID 8041620, PMID 9278503, PMID 16738553, PMID 10074094, PMID 6251087, PMID 6997313, PMID 1557036, PMID 2995358

Pathway: Cardiolipin Biosynthesis CL(18:1(11Z)/10:0/10:0/10:0) (SMP0671917)